A KEGG organism pathway
Organism: Rhodamnia argentea (silver malletwood) (Eukaryotes > Plants > Eudicots > Myrtle family) (part 4 of 12)
Genes are placed on KEGG's reference pathway by orthology. The organism may not use every step.

[Reaction sequence 31 (genes listed for only part of it)]
Step 2: 22alpha-Hydroxy-campesterol <=> (22S)-22-Hydroxycampest-4-en-3-one. 22alpha-Hydroxy-campesterol + [Reduced NADPH---hemoprotein reductase] + Oxygen <=> (22S)-22-Hydroxycampest-4-en-3-one + [Oxidized NADPH---hemoprotein reductase] + 2 H2O (R07446, EC 1.14.19.79). Catalysed by 3beta,22alpha-dihydroxysteroid 3-dehydrogenase: 115743638, 115748221.
Step 3: (22S)-22-Hydroxycampest-4-en-3-one <=> 22alpha-Hydroxy-5alpha-campestan-3-one. (22S)-22-Hydroxycampest-4-en-3-one + NADPH + H+ <=> 22alpha-Hydroxy-5alpha-campestan-3-one + NADP+ (R07447, EC 1.3.1.22). Catalysed by steroid 5-alpha-reductase: 115737059.
Step 4: 22alpha-Hydroxy-5alpha-campestan-3-one <=> 3-Dehydro-6-deoxoteasterone. 22alpha-Hydroxy-5alpha-campestan-3-one + [Reduced NADPH---hemoprotein reductase] + Oxygen <=> 3-Dehydro-6-deoxoteasterone + [Oxidized NADPH---hemoprotein reductase] + H2O (R07791, EC 1.14.14.147). Catalysed by 3-epi-6-deoxocathasterone 23-monooxygenase: 115741167; 3-epi-6-deoxocathasterone 23-monooxygenase: 115737570.
Step 5: 3-Dehydro-6-deoxoteasterone <=> 6-Deoxotyphasterol. Reaction R07473. No gene is listed for this step.
Step 6: 6-Deoxotyphasterol <=> 6-Deoxocastasterone. 6-Deoxotyphasterol + NADPH + H+ + Oxygen <=> 6-Deoxocastasterone + NADP+ + H2O (R07474, EC 1.14.-.-). Catalysed by typhasterol/6-deoxotyphasterol 2alpha-hydroxylase: 115737971, 115737972, 115738229, 115747354, 115747437.
Step 7: 6-Deoxocastasterone <=> 6alpha-Hydroxycastasterone. 6-Deoxocastasterone + Oxygen + [Reduced NADPH---hemoprotein reductase] <=> 6alpha-Hydroxycastasterone + H2O + [Oxidized NADPH---hemoprotein reductase] (R07450, EC 1.14.14.179). Catalysed by brassinosteroid 6-oxygenase: 115753477, 115755529.
Step 8: 6alpha-Hydroxycastasterone <=> Castasterone. 6alpha-Hydroxycastasterone + Oxygen + [Reduced NADPH---hemoprotein reductase] <=> Castasterone + 2 H2O + [Oxidized NADPH---hemoprotein reductase] (R07451, EC 1.14.14.179). Catalysed by brassinosteroid 6-oxygenase: 115753477, 115755529.

[Reaction sequence 32]
Step 1: Acetyl-CoA <=> Acetoacetyl-CoA. Reaction R00238 (115742967, 115754570, 115742470, 115743399), as in step 28 of reaction sequence 2.
Step 2: Acetoacetyl-CoA + Acetyl-CoA <=> (S)-3-Hydroxy-3-methylglutaryl-CoA. (S)-3-Hydroxy-3-methylglutaryl-CoA + CoA <=> Acetyl-CoA + H2O + Acetoacetyl-CoA (R01978, EC 2.3.3.10). Catalysed by hydroxymethylglutaryl-CoA synthase: 115736914, 115746568.
Step 3: (S)-3-Hydroxy-3-methylglutaryl-CoA <=> (R)-Mevalonate. (R)-Mevalonate + CoA + 2 NADP+ <=> (S)-3-Hydroxy-3-methylglutaryl-CoA + 2 NADPH + 2 H+ (R02082, EC 1.1.1.34). Catalysed by hydroxymethylglutaryl-CoA reductase (NADPH): 115732107, 115736489, 115738540, 115740130, 115744704, 115747453, 115747454, 115756849.
Step 4: (R)-Mevalonate <=> (R)-5-Phosphomevalonate. ATP + (R)-Mevalonate <=> ADP + (R)-5-Phosphomevalonate (R02245, EC 2.7.1.36). Catalysed by mevalonate kinase: 115751718.
Step 5: (R)-5-Phosphomevalonate <=> (R)-5-Diphosphomevalonate. ATP + (R)-5-Phosphomevalonate <=> ADP + (R)-5-Diphosphomevalonate (R03245, EC 2.7.4.2). Catalysed by phosphomevalonate kinase: 115725928.
Step 6: (R)-5-Diphosphomevalonate <=> Isopentenyl diphosphate. ATP + (R)-5-Diphosphomevalonate <=> ADP + Orthophosphate + Isopentenyl diphosphate + CO2 (R01121, EC 4.1.1.33). Catalysed by diphosphomevalonate decarboxylase: 115738264.
Step 7: Isopentenyl diphosphate <=> Dimethylallyl diphosphate. Reaction R01123 (115740103, 115752301, 115752302, 125312575), as in step 8 of reaction sequence 22.

[Reaction sequence 33]
Step 1: Chorismate <=> Anthranilate. Chorismate + Ammonia <=> Anthranilate + Pyruvate + H2O (R00985, EC 4.1.3.27). Catalysed by anthranilate synthase component I: 115743634, 115746017; anthranilate synthase component II: 115739182. Alternatively: Chorismate + L-Glutamine <=> Anthranilate + Pyruvate + L-Glutamate (R00986, EC 4.1.3.27). Catalysed by anthranilate synthase component I: 115743634, 115746017; anthranilate synthase component II: 115739182.
Step 2: Anthranilate <=> N-(5-Phospho-D-ribosyl)anthranilate. N-(5-Phospho-D-ribosyl)anthranilate + Diphosphate <=> Anthranilate + 5-Phospho-alpha-D-ribose 1-diphosphate (R01073, EC 2.4.2.18). Catalysed by anthranilate phosphoribosyltransferase: 115741524.
Step 3: N-(5-Phospho-D-ribosyl)anthranilate <=> 1-(2-Carboxyphenylamino)-1-deoxy-D-ribulose 5-phosphate (R03509, EC 5.3.1.24). Catalysed by phosphoribosylanthranilate isomerase: 115748109.
Step 4: 1-(2-Carboxyphenylamino)-1-deoxy-D-ribulose 5-phosphate <=> Indoleglycerol phosphate. 1-(2-Carboxyphenylamino)-1-deoxy-D-ribulose 5-phosphate <=> Indoleglycerol phosphate + CO2 + H2O (R03508, EC 4.1.1.48). Catalysed by indole-3-glycerol phosphate synthase: 115739129.
Step 5: Indoleglycerol phosphate <=> L-Tryptophan. L-Serine + Indoleglycerol phosphate <=> L-Tryptophan + D-Glyceraldehyde 3-phosphate + H2O (R02722, EC 4.2.1.20). Catalysed by tryptophan synthase alpha chain: 115730304, 115746576; tryptophan synthase beta chain: 115742857, 115750311; tryptophan synthase beta chain: 115726540.

[Reaction sequence 34]
Step 1: L-Glutamate <=> N-Acetyl-L-glutamate. Acetyl-CoA + L-Glutamate <=> CoA + N-Acetyl-L-glutamate (R00259, EC 2.3.1.1). Catalysed by glutamate N-acetyltransferase / amino-acid N-acetyltransferase: 115749768; amino-acid N-acetyltransferase: 115742118.
Step 2: N-Acetyl-L-glutamate <=> N-Acetyl-L-glutamate 5-phosphate. ATP + N-Acetyl-L-glutamate <=> ADP + N-Acetyl-L-glutamate 5-phosphate (R02649, EC 2.7.2.8). Catalysed by acetylglutamate kinase: 115749628.
Step 3: N-Acetyl-L-glutamate 5-phosphate <=> N-Acetyl-L-glutamate 5-semialdehyde. N-Acetyl-L-glutamate 5-semialdehyde + Orthophosphate + NADP+ <=> N-Acetyl-L-glutamate 5-phosphate + NADPH + H+ (R03443, EC 1.2.1.38). Catalysed by N-acetyl-gamma-glutamyl-phosphate reductase: 115735682.
Step 4: N-Acetyl-L-glutamate 5-semialdehyde <=> N-Acetylornithine. N-Acetylornithine + 2-Oxoglutarate <=> N-Acetyl-L-glutamate 5-semialdehyde + L-Glutamate (R02283, EC 2.6.1.11). Catalysed by acetylornithine aminotransferase: 115739041.
Step 5: N-Acetylornithine <=> L-Ornithine. N-Acetylornithine + H2O <=> Acetate + L-Ornithine (R00669, EC 3.5.1.14, 3.5.1.16). Catalysed by acetylornithine deacetylase: 115736961; aminoacylase: 115751379, 115756840. Alternatively: N-Acetylornithine + L-Glutamate <=> L-Ornithine + N-Acetyl-L-glutamate (R02282, EC 2.3.1.35). Catalysed by glutamate N-acetyltransferase / amino-acid N-acetyltransferase: 115749768.

[Reaction sequence 35]
Step 1: Uracil <=> 5,6-Dihydrouracil. 5,6-Dihydrouracil + NADP+ <=> Uracil + NADPH + H+ (R00978, EC 1.3.1.2). Catalysed by dihydropyrimidine dehydrogenase (NADP+): 115734758.
Step 2: 5,6-Dihydrouracil <=> 3-Ureidopropionate. 5,6-Dihydrouracil + H2O <=> 3-Ureidopropionate (R02269, EC 3.5.2.2). Catalysed by dihydropyrimidinase: 115735345.
Step 3: 3-Ureidopropionate <=> beta-Alanine. 3-Ureidopropionate + H2O <=> beta-Alanine + CO2 + Ammonia (R00905, EC 3.5.1.6). Catalysed by beta-ureidopropionase: 115728440, 115730781, 115733819, 125315171, 125315172, 125315173.
Step 4: New starting compound: Thymine <=> (R)-5,6-Dihydrothymine. (R)-5,6-Dihydrothymine + NADP+ <=> Thymine + NADPH + H+ (R01415, EC 1.3.1.2). Catalysed by dihydropyrimidine dehydrogenase (NADP+): 115734758.
Step 5: (R)-5,6-Dihydrothymine <=> (R)-3-Ureidoisobutyrate. (R)-5,6-Dihydrothymine + H2O <=> (R)-3-Ureidoisobutyrate (R03055, EC 3.5.2.2). Catalysed by dihydropyrimidinase: 115735345.
Step 6: (R)-3-Ureidoisobutyrate <=> (R)-3-Amino-2-methylpropanoate. (R)-3-Ureidoisobutyrate + H2O <=> (R)-3-Amino-2-methylpropanoate + CO2 + Ammonia (R04666, EC 3.5.1.6). Catalysed by beta-ureidopropionase: 115728440, 115730781, 115733819, 125315171, 125315172, 125315173.

[Reaction sequence 36]
Step 1: Acetyl-CoA + Oxaloacetate <=> Citrate. Reaction R00351 (115729167, 115753050), as in step 1 of reaction sequence 25.
Step 2: Citrate <=> cis-Aconitate. Reaction R01325 (115736350, 115747607, 115749994), as in step 2 of reaction sequence 25.
Step 3: cis-Aconitate <=> Isocitrate. Reaction R01900 (115736350, 115747607, 115749994), as in step 2 of reaction sequence 25.
Step 4: Isocitrate <=> Glyoxylate. Isocitrate <=> Succinate + Glyoxylate (R00479, EC 4.1.3.1). Catalysed by isocitrate/methylisocitrate lyase: 115750837.
Step 5: Acetyl-CoA + Glyoxylate <=> (S)-Malate. (S)-Malate + CoA <=> Acetyl-CoA + H2O + Glyoxylate (R00472, EC 2.3.3.9). Catalysed by malate synthase: 115749574.
Step 6: (S)-Malate <=> Oxaloacetate. (S)-Malate + NAD+ <=> Oxaloacetate + NADH + H+ (R00342, EC 1.1.1.37). Catalysed by malate dehydrogenase: 115727010, 115727414, 115727439, 115753825, 115755883, 125314506, 125314631; malate dehydrogenase: 115734928, 115737362, 115742714, 115747016, 115755058.

[Reaction sequence 37]
Step 1: Phosphoenolpyruvate <=> Oxaloacetate. Orthophosphate + Oxaloacetate <=> H2O + Phosphoenolpyruvate + CO2 (R00345, EC 4.1.1.31). Catalysed by phosphoenolpyruvate carboxylase: 115731597, 115755080, 115756716.
Step 2: Oxaloacetate <=> L-Aspartate. L-Aspartate + 2-Oxoglutarate <=> Oxaloacetate + L-Glutamate (R00355, EC 2.6.1.1). Catalysed by aspartate aminotransferase, chloroplastic: 115726367; aspartate aminotransferase, cytoplasmic: 115750104, 115753998, 115753999; aspartate aminotransferase, mitochondrial: 115733009, 115746900.
Step 3: L-Aspartate <=> Oxaloacetate. Reaction R00355 (115726367, 115750104, 115753998, 115753999, 115733009, 115746900), as in step 2 of reaction sequence 37.
Step 4: Oxaloacetate <=> (S)-Malate. Reaction R00342 (115727010, 115727414, 115727439, 115753825, 115755883, 125314506, 125314631, 115734928, 115737362, 115742714, 115747016, 115755058), as in step 6 of reaction sequence 36.
Step 5: (S)-Malate <=> Pyruvate. (S)-Malate + NAD+ <=> Pyruvate + CO2 + NADH + H+ (R00214, EC 1.1.1.39). Catalysed by malate dehydrogenase (decarboxylating): 115729154, 115737064.
Step 6: Pyruvate <=> L-Alanine. L-Alanine + 2-Oxoglutarate <=> Pyruvate + L-Glutamate (R00258, EC 2.6.1.2). Catalysed by alanine transaminase: 115736330; glutamate--glyoxylate aminotransferase: 115751299.
Step 7: L-Alanine <=> Pyruvate. Reaction R00258 (115736330, 115751299), as in step 6 of reaction sequence 37.
Step 8: Pyruvate <=> Phosphoenolpyruvate. ATP + Pyruvate + Orthophosphate <=> AMP + Phosphoenolpyruvate + Diphosphate (R00206, EC 2.7.9.1). Catalysed by pyruvate, orthophosphate dikinase: 115732672, 115732678.

[Reaction sequence 38]
Step 1: UDP <=> dUDP. Reaction R02018 (115727830, 115729949, 115744827, 115751079), as in step 7 of reaction sequence 24.
Step 2: dUDP <=> dUTP. Reaction R02331 (115726595, 115742823, 115747954, 115749470), as in step 8 of reaction sequence 24.
Step 3: dUTP <=> dUMP. dUTP + H2O <=> dUMP + Diphosphate (R02100, EC 3.6.1.23). Catalysed by dUTP diphosphatase: 115751632.
Step 4: dUMP <=> dTMP. dUMP + 5,10-Methylenetetrahydrofolate <=> Dihydrofolate + dTMP (R02101, EC 2.1.1.45). Catalysed by dihydrofolate reductase / thymidylate synthase: 115737167, 115738554.
Step 5: dTMP <=> dTDP. ATP + dTMP <=> ADP + dTDP (R02094, EC 2.7.4.9). Catalysed by dTMP kinase: 115739140.
Step 6: dTDP <=> dTTP. ATP + dTDP <=> ADP + dTTP (R02093, EC 2.7.4.6). Catalysed by nucleoside-diphosphate kinase: 115726595, 115742823, 115747954, 115749470.

[Reaction sequence 39 (genes listed for only part of it)]
Step 1: Glycine + NAD+ <=> ADP-5-ethyl-4-methylthiazole-2-carboxylate. NAD+ + Glycine + [Protein]-L-cysteine <=> ADP-5-ethyl-4-methylthiazole-2-carboxylate + Nicotinamide + [Protein]-dehydroalanine + 3 H2O (R10685, EC 2.4.2.60). Catalysed by cysteine-dependent adenosine diphosphate thiazole synthase: 115748955.
Step 2: ADP-5-ethyl-4-methylthiazole-2-carboxylate <=> 2-(2-Carboxy-4-methylthiazol-5-yl)ethyl phosphate. Reaction R10711. No gene is listed for this step.
Step 3: New starting compound: Aminoimidazole ribotide <=> 4-Amino-2-methyl-5-(phosphooxymethyl)pyrimidine. Aminoimidazole ribotide + S-Adenosyl-L-methionine <=> 4-Amino-2-methyl-5-(phosphooxymethyl)pyrimidine + 5'-Deoxyadenosine + L-Methionine + Formate + CO (R03472, EC 4.1.99.17). Catalysed by phosphomethylpyrimidine synthase: 115745898.
Step 4: 4-Amino-2-methyl-5-(phosphooxymethyl)pyrimidine <=> 4-Amino-5-hydroxymethyl-2-methylpyrimidine diphosphate. ATP + 4-Amino-2-methyl-5-(phosphooxymethyl)pyrimidine <=> ADP + 4-Amino-5-hydroxymethyl-2-methylpyrimidine diphosphate (R04509, EC 2.7.4.7). Catalysed by hydroxymethylpyrimidine kinase / phosphomethylpyrimidine kinase / thiamine-phosphate diphosphorylase: 115755879.
Step 5: 4-Amino-5-hydroxymethyl-2-methylpyrimidine diphosphate + 2-(2-Carboxy-4-methylthiazol-5-yl)ethyl phosphate <=> Thiamin monophosphate. 4-Amino-5-hydroxymethyl-2-methylpyrimidine diphosphate + 2-(2-Carboxy-4-methylthiazol-5-yl)ethyl phosphate <=> Thiamin monophosphate + Diphosphate + CO2 (R10712, EC 2.5.1.3). Catalysed by hydroxymethylpyrimidine kinase / phosphomethylpyrimidine kinase / thiamine-phosphate diphosphorylase: 115755879.
Step 6: Thiamin monophosphate <=> Thiamine. Thiamin monophosphate + H2O <=> Thiamine + Orthophosphate (R02135, EC 3.1.3.100). Catalysed by ribosome biogenesis GTPase / thiamine phosphate phosphatase: 115738849; thiamine phosphate phosphatase / amino-HMP aminohydrolase: 115725997, 115735033, 115748594.
Step 7: Thiamine <=> Thiamin diphosphate. ATP + Thiamine <=> AMP + Thiamin diphosphate (R00619, EC 2.7.6.2). Catalysed by thiamine pyrophosphokinase: 115750249.

[Reaction sequence 40]
Step 1: IMP <=> Xanthosine 5'-phosphate. IMP + NAD+ + H2O <=> Xanthosine 5'-phosphate + NADH + H+ (R01130, EC 1.1.1.205). Catalysed by IMP dehydrogenase: 115740643, 115753479.
Step 2: Xanthosine 5'-phosphate <=> GMP. ATP + Xanthosine 5'-phosphate + Ammonia <=> AMP + Diphosphate + GMP (R01230, EC 6.3.5.2). Catalysed by GMP synthase (glutamine-hydrolysing): 115746462. Alternatively: ATP + Xanthosine 5'-phosphate + L-Glutamine + H2O <=> AMP + Diphosphate + GMP + L-Glutamate (R01231, EC 6.3.5.2). Catalysed by GMP synthase (glutamine-hydrolysing): 115746462.
Step 3: GMP <=> GDP. ATP + GMP <=> ADP + GDP (R00332, EC 2.7.4.8). Catalysed by guanylate kinase: 115730081, 115744917.
Step 4: GDP <=> GTP. ATP + GDP <=> ADP + GTP (R00330, EC 2.7.4.6). Catalysed by nucleoside-diphosphate kinase: 115726595, 115742823, 115747954, 115749470.

[Reaction sequence 41]
Step 1: UMP <=> UDP. ATP + UMP <=> ADP + UDP (R00158, EC 2.7.4.14, 2.7.4.22). Catalysed by uridylate kinase: 115750464; UMP-CMP kinase: 115726335, 115728806, 115742769, 115753482.
Step 2: UDP <=> UTP. ATP + UDP <=> ADP + UTP (R00156, EC 2.7.4.6). Catalysed by nucleoside-diphosphate kinase: 115726595, 115742823, 115747954, 115749470.
Step 3: UTP <=> CTP. ATP + UTP + Ammonia <=> ADP + Orthophosphate + CTP (R00571, EC 6.3.4.2). Catalysed by CTP synthase: 115738571, 115742405, 115754975. Alternatively: ATP + UTP + L-Glutamine + H2O <=> ADP + Orthophosphate + CTP + L-Glutamate (R00573, EC 6.3.4.2). Catalysed by CTP synthase: 115738571, 115742405, 115754975.
Step 4: CTP <=> CDP. ATP + CDP <=> ADP + CTP (R00570, EC 2.7.4.6). Catalysed by nucleoside-diphosphate kinase: 115726595, 115742823, 115747954, 115749470.

[Reaction sequence 42]
Step 1: L-Phenylalanine <=> trans-Cinnamate. Reaction R00697 (115733757, 115738205, 115755135, 115755319, 115756321), as in step 1 of reaction sequence 7.
Step 2: trans-Cinnamate <=> 4-Coumarate. Reaction R02253 (115736646, 115744644), as in step 2 of reaction sequence 7.
Step 3: 4-Coumarate <=> p-Coumaroyl-CoA. Reaction R01616 (115732925, 115734449, 115744451, 115744575, 115745880, 115749394, 115749538, 115750805, 125315645, 125315672), as in step 4 of reaction sequence 7.
Step 4: p-Coumaroyl-CoA <=> Naringenin chalcone. p-Coumaroyl-CoA + 3 Malonyl-CoA <=> Naringenin chalcone + 4 CoA + 3 CO2 (R01613, EC 2.3.1.74). Catalysed by chalcone synthase: 115726463, 115743393, 115743483, 115743586, 115744072, 115748681, 115751473, 115754326, 115754646.
Step 5: Naringenin chalcone <=> Naringenin. Naringenin <=> Naringenin chalcone (R02446, EC 5.5.1.6). Catalysed by chalcone isomerase: 115736770, 115743736.

[Reaction sequence 43]
Step 1: L-Tyrosine <=> 3-(4-Hydroxyphenyl)pyruvate. L-Tyrosine + 2-Oxoglutarate <=> 3-(4-Hydroxyphenyl)pyruvate + L-Glutamate (R00734, EC 2.6.1.1, 2.6.1.5, 2.6.1.9). Catalysed by aspartate aminotransferase, chloroplastic: 115726367; tyrosine aminotransferase: 115729858, 115731441, 115734047, 115752360, 125312598, 125312599, 125312601; histidinol-phosphate aminotransferase: 115739270; aspartate aminotransferase, cytoplasmic: 115750104, 115753998, 115753999; aspartate aminotransferase, mitochondrial: 115733009, 115746900; bifunctional aspartate aminotransferase and glutamate/aspartate-prephenate aminotransferase: 115744092.
Step 2: 3-(4-Hydroxyphenyl)pyruvate <=> Homogentisate. 3-(4-Hydroxyphenyl)pyruvate + Oxygen <=> Homogentisate + CO2 (R02521, EC 1.13.11.27). Catalysed by 4-hydroxyphenylpyruvate dioxygenase: 115729690, 115730961.
Step 3: Homogentisate <=> 4-Maleylacetoacetate. Homogentisate + Oxygen <=> 4-Maleylacetoacetate (R02519, EC 1.13.11.5). Catalysed by homogentisate 1,2-dioxygenase: 115755084.
Step 4: 4-Maleylacetoacetate <=> 4-Fumarylacetoacetate (R03181, EC 5.2.1.2). Catalysed by maleylacetoacetate isomerase: 115744347, 115755564.
Step 5: 4-Fumarylacetoacetate <=> Acetoacetate + Fumarate. Acetoacetate + Fumarate <=> 4-Fumarylacetoacetate + H2O (R01364, EC 3.7.1.2). Catalysed by fumarylacetoacetase: 115731590.

[Reaction sequence 44]
Step 1: L-Aspartate <=> Iminoaspartate. L-Aspartate + Oxygen <=> Iminoaspartate + Hydrogen peroxide (R00481, EC 1.4.3.16). Catalysed by L-aspartate oxidase: 115751154.
Step 2: Iminoaspartate <=> Quinolinate. Quinolinate + 2 H2O + Orthophosphate <=> Iminoaspartate + Glycerone phosphate (R04292, EC 2.5.1.72). Catalysed by quinolinate synthase: 115749499.
Step 3: Quinolinate <=> Nicotinate D-ribonucleotide. Nicotinate D-ribonucleotide + Diphosphate + CO2 <=> Quinolinate + 5-Phospho-alpha-D-ribose 1-diphosphate (R03348, EC 2.4.2.19). Catalysed by nicotinate-nucleotide pyrophosphorylase (carboxylating): 115740002.
Step 4: Nicotinate D-ribonucleotide <=> Deamino-NAD+. ATP + Nicotinate D-ribonucleotide <=> Diphosphate + Deamino-NAD+ (R03005, EC 2.7.7.1, 2.7.7.18). Catalysed by nicotinamide mononucleotide adenylyltransferase: 115728938.
Step 5: Deamino-NAD+ <=> NAD+. ATP + Deamino-NAD+ + L-Glutamine + H2O <=> AMP + Diphosphate + NAD+ + L-Glutamate (R00257, EC 6.3.5.1). Catalysed by NAD+ synthase (glutamine-hydrolysing): 115748059.

[Reaction sequence 45]
Step 1: Pantothenate <=> D-4'-Phosphopantothenate. ATP + Pantothenate <=> ADP + D-4'-Phosphopantothenate (R03018, EC 2.7.1.33). Catalysed by type II pantothenate kinase: 115726038.
Step 2: D-4'-Phosphopantothenate <=> (R)-4'-Phosphopantothenoyl-L-cysteine. ATP + D-4'-Phosphopantothenate + L-Cysteine <=> AMP + Diphosphate + (R)-4'-Phosphopantothenoyl-L-cysteine (R04230, EC 6.3.2.51). Catalysed by phosphopantothenate---cysteine ligase (ATP): 115751409.
Step 3: (R)-4'-Phosphopantothenoyl-L-cysteine <=> Pantetheine 4'-phosphate. (R)-4'-Phosphopantothenoyl-L-cysteine <=> Pantetheine 4'-phosphate + CO2 (R03269, EC 4.1.1.36). Catalysed by phosphopantothenoylcysteine decarboxylase: 115746910.
Step 4: Pantetheine 4'-phosphate <=> Dephospho-CoA. ATP + Pantetheine 4'-phosphate <=> Diphosphate + Dephospho-CoA (R03035, EC 2.7.7.3). Catalysed by pantetheine-phosphate adenylyltransferase: 115736445.
Step 5: Dephospho-CoA <=> CoA. ATP + Dephospho-CoA <=> ADP + CoA (R00130, EC 2.7.1.24). Catalysed by dephospho-CoA kinase: 115742498.

[Reaction sequence 46]
Step 1: Pimeloyl-[acyl-carrier protein] <=> 8-Amino-7-oxononanoate. Pimeloyl-[acyl-carrier protein] + L-Alanine <=> 8-Amino-7-oxononanoate + Acyl-carrier protein + CO2 (R10124, EC 2.3.1.47). Catalysed by 8-amino-7-oxononanoate synthase: 115745803.
Step 2: New starting compound: Pimeloyl-CoA <=> 8-Amino-7-oxononanoate. Pimeloyl-CoA + L-Alanine <=> 8-Amino-7-oxononanoate + CoA + CO2 (R03210, EC 2.3.1.47). Catalysed by 8-amino-7-oxononanoate synthase: 115745803.
Step 3: 8-Amino-7-oxononanoate <=> 7,8-Diaminononanoate. S-Adenosyl-L-methionine + 8-Amino-7-oxononanoate <=> S-Adenosyl-4-methylthio-2-oxobutanoate + 7,8-Diaminononanoate (R03231, EC 2.6.1.62). Catalysed by bifunctional dethiobiotin synthetase / spermidine---8-amino-7-oxononanoate transaminase: 115744620.
Step 4: 7,8-Diaminononanoate <=> Dethiobiotin. ATP + 7,8-Diaminononanoate + CO2 <=> ADP + Orthophosphate + Dethiobiotin (R03182, EC 6.3.3.3). Catalysed by bifunctional dethiobiotin synthetase / spermidine---8-amino-7-oxononanoate transaminase: 115744620.
Step 5: Dethiobiotin <=> Biotin. Dethiobiotin + Sulfur donor + 2 S-Adenosyl-L-methionine + 2 e- + 2 H+ <=> Biotin + 2 L-Methionine + 2 5'-Deoxyadenosine (R01078, EC 2.8.1.6). Catalysed by biotin synthase: 115739136.

[Reaction sequence 47]
Step 1: Palmitoyl-CoA <=> 3-Dehydrosphinganine. Palmitoyl-CoA + L-Serine <=> 3-Dehydrosphinganine + CoA + CO2 (R01281, EC 2.3.1.50). Catalysed by serine palmitoyltransferase: 115749597, 115755993, 125316647.
Step 2: 3-Dehydrosphinganine <=> Sphinganine. Sphinganine + NADP+ <=> 3-Dehydrosphinganine + NADPH + H+ (R02978, EC 1.1.1.102). Catalysed by 3-dehydrosphinganine reductase: 115744868.
Step 3: Sphinganine <=> Dihydroceramide. Acyl-CoA + Sphinganine <=> CoA + Dihydroceramide (R06517, EC 2.3.1.291, 2.3.1.297). Catalysed by very-long-chain ceramide synthase: 115734965, 115754954, 115755295; ceramide synthase: 115735998, 115737200.
Step 4: Dihydroceramide <=> N-Acylsphingosine. Dihydroceramide + 2 Ferrocytochrome b5 + Oxygen + 2 H+ <=> N-Acylsphingosine + 2 Ferricytochrome b5 + 2 H2O (R06519, EC 1.14.19.17). Catalysed by sphingolipid 4-desaturase/C4-monooxygenase: 115750408.
Step 5: N-Acylsphingosine <=> Sphingosine. N-Acylsphingosine + H2O <=> Fatty acid + Sphingosine (R01494, EC 3.5.1.23). Catalysed by neutral ceramidase: 115734629, 115736605.

[Reaction sequence 48]
Step 1: (Glc)3 (GlcNAc)2 (Man)9 (Asn)1 <=> (Glc)2 (GlcNAc)2 (Man)9 (Asn)1. H2O + G00009 <=> beta-D-Glucose + G00171 (R05979, EC 3.2.1.106). Catalysed by mannosyl-oligosaccharide glucosidase: 115749372.
Step 2: (Glc)2 (GlcNAc)2 (Man)9 (Asn)1 <=> (Glc)1 (GlcNAc)2 (Man)9 (Asn)1. H2O + G00171 <=> D-Glucose + G00010 (R05980, EC 3.2.1.207). Catalysed by mannosyl-oligosaccharide alpha-1,3-glucosidase: 115755910.
Step 3: (Glc)1 (GlcNAc)2 (Man)9 (Asn)1 <=> (GlcNAc)2 (Man)9 (Asn)1. H2O + G00010 <=> D-Glucose + G00011 (R05981, EC 3.2.1.207). Catalysed by mannosyl-oligosaccharide alpha-1,3-glucosidase: 115755910.
Step 4: (GlcNAc)2 (Man)9 (Asn)1 <=> (GlcNAc)2 (Man)8 (Asn)1. H2O + G00011 <=> D-Mannose + G10694 (R06722, EC 3.2.1.209). Catalysed by endoplasmic reticulum Man9GlcNAc2 1,2-alpha-mannosidase: 115755998, 125316564.
Step 5: (GlcNAc)2 (Man)8 (Asn)1 <=> (GlcNAc)2 (Man)5 (Asn)1. G10694 + 3 H2O <=> G00012 + 3 D-Mannose (R12479, EC 3.2.1.113). Catalysed by mannosyl-oligosaccharide alpha-1,2-mannosidase: 115744549, 115752662.

[Reaction sequence 49]
Step 1: D-Glucose 1-phosphate <=> UDP-glucose. UTP + D-Glucose 1-phosphate <=> Diphosphate + UDP-glucose (R00289, EC 2.7.7.64, 2.7.7.9). Catalysed by UTP--glucose-1-phosphate uridylyltransferase: 115734167, 115755555; UDP-sugar pyrophosphorylase: 115738167; UTP---glucose-1-phosphate uridylyltransferase: 115748161.
Step 2: UDP-glucose <=> Amylose. UDP-glucose + Amylose <=> UDP + Amylose (R00292, EC 2.4.1.242). Catalysed by granule-bound starch synthase: 115742295, 115748047.
Step 3: From the substrate of step 1: D-Glucose 1-phosphate <=> ADP-glucose. ATP + D-Glucose 1-phosphate <=> Diphosphate + ADP-glucose (R00948, EC 2.7.7.27). Catalysed by glucose-1-phosphate adenylyltransferase: 115735678, 115738537, 115739275, 115744865, 115752468, 115756246.
Step 4: ADP-glucose <=> Amylose. ADP-glucose + Amylose <=> ADP + Amylose (R02421, EC 2.4.1.21, 2.4.1.242). Catalysed by starch synthase: 115730785, 115730787, 115742873, 115749645, 115752871, 115753815, 115754256; granule-bound starch synthase: 115742295, 115748047.
Step 5: Amylose <=> Starch (R02110, EC 2.4.1.18). Catalysed by 1,4-alpha-glucan branching enzyme: 115736977, 115738642, 115742277.

[Reaction sequence 50]
Step 1: GTP <=> (8S)-3',8-Cyclo-7,8-dihydroguanosine 5'-triphosphate. GTP + S-Adenosyl-L-methionine + Reduced acceptor <=> (8S)-3',8-Cyclo-7,8-dihydroguanosine 5'-triphosphate + 5'-Deoxyadenosine + L-Methionine + Acceptor (R09394, EC 4.1.99.22). Catalysed by GTP 3',8-cyclase: 115739142.
Step 2: (8S)-3',8-Cyclo-7,8-dihydroguanosine 5'-triphosphate <=> Precursor Z. (8S)-3',8-Cyclo-7,8-dihydroguanosine 5'-triphosphate + H2O <=> Precursor Z + Diphosphate (R11372, EC 4.6.1.17). Catalysed by cyclic pyranopterin monophosphate synthase: 115753583.
Step 3: Precursor Z <=> Molybdopterin. Precursor Z + 2 Thiocarboxy-[sulfur-carrier protein] <=> Molybdopterin + 2 Sulfur-carrier protein (R09395, EC 2.8.1.12). Catalysed by molybdopterin synthase catalytic subunit: 115735257.
Step 4: Molybdopterin <=> Adenylated molybdopterin. ATP + Molybdopterin <=> Diphosphate + Adenylated molybdopterin (R09726, EC 2.7.7.75). Catalysed by gephyrin: 115735227.
Step 5: Adenylated molybdopterin <=> Molybdoenzyme molybdenum cofactor. Adenylated molybdopterin + Molybdate <=> Molybdoenzyme molybdenum cofactor + AMP + H2O (R09735, EC 2.10.1.1). Catalysed by gephyrin: 115735227.

[Reaction sequence 51]
Step 1: IMP <=> N6-(1,2-Dicarboxyethyl)-AMP. GTP + IMP + L-Aspartate <=> GDP + Orthophosphate + N6-(1,2-Dicarboxyethyl)-AMP (R01135, EC 6.3.4.4). Catalysed by adenylosuccinate synthase: 115733907, 115742957.
Step 2: N6-(1,2-Dicarboxyethyl)-AMP <=> AMP. N6-(1,2-Dicarboxyethyl)-AMP <=> Fumarate + AMP (R01083, EC 4.3.2.2). Catalysed by adenylosuccinate lyase: 115743660.
Step 3: AMP <=> ADP. ATP + AMP <=> 2 ADP (R00127, EC 2.7.4.3). Catalysed by adenylate kinase: 115739263, 115741317, 115741479, 115749617, 115749710, 115752564, 115754010; adenylate kinase: 115738328.
Step 4: ADP <=> ATP. ATP + NDP <=> ADP + Nucleoside triphosphate (R00331, EC 2.7.4.6). Catalysed by nucleoside-diphosphate kinase: 115726595, 115742823, 115747954, 115749470.

[Reaction sequence 52]
Step 1: 9'-cis-Neoxanthin <=> Xanthoxin. 9'-cis-Neoxanthin + Oxygen <=> Xanthoxin + C25-Allenic-apo-aldehyde (R06952, EC 1.13.11.51). Catalysed by 9-cis-epoxycarotenoid dioxygenase: 115737330, 115748051, 115754651, 115756480, 115756606, 125312507, 125316601.
Step 2: New starting compound: 9-cis-Violaxanthin <=> Xanthoxin. 9-cis-Violaxanthin + Oxygen <=> Xanthoxin + C25-Epoxy-apo-aldehyde (R06953, EC 1.13.11.51). Catalysed by 9-cis-epoxycarotenoid dioxygenase: 115737330, 115748051, 115754651, 115756480, 115756606, 125312507, 125316601.
Step 3: Xanthoxin <=> Abscisic aldehyde. Xanthoxin + NAD+ <=> Abscisic aldehyde + NADH + H+ (R06954, EC 1.1.1.288). Catalysed by xanthoxin dehydrogenase: 115742292.
Step 4: Abscisic aldehyde <=> Abscisate. Abscisic aldehyde + H2O + Oxygen <=> Abscisate + Hydrogen peroxide (R06957, EC 1.2.3.14). Catalysed by abscisic-aldehyde oxidase: 115735262.

[Reaction sequence 53]
Step 1: Phosphoenolpyruvate <=> Oxaloacetate. Reaction R00345 (115731597, 115755080, 115756716), as in step 1 of reaction sequence 37.
Step 2: Oxaloacetate <=> (S)-Malate. (S)-Malate + NADP+ <=> Oxaloacetate + NADPH + H+ (R00343, EC 1.1.1.82). Catalysed by malate dehydrogenase (NADP+): 115755282.
Step 3: (S)-Malate <=> Pyruvate + CO2. (S)-Malate + NADP+ <=> Pyruvate + CO2 + NADPH + H+ (R00216, EC 1.1.1.40). Catalysed by malate dehydrogenase (oxaloacetate-decarboxylating)(NADP+): 115737503, 115738093, 115740607, 115741089.
Step 4: Pyruvate <=> Phosphoenolpyruvate. Reaction R00206 (115732672, 115732678), as in step 8 of reaction sequence 37.

[Reaction sequence 54]
Step 1: Glycine + Lipoylprotein <=> [Protein]-S8-aminomethyldihydrolipoyllysine + CO2 (R03425, EC 1.4.4.2). Catalysed by glycine cleavage system P protein (glycine dehydrogenase): 115741043, 115756755.
Step 2: [Protein]-S8-aminomethyldihydrolipoyllysine + Tetrahydrofolate <=> Dihydrolipoylprotein + 5,10-Methylenetetrahydrofolate + Ammonia (R04125, EC 2.1.2.10). Catalysed by glycine cleavage system T protein (aminomethyltransferase): 115728969.
Step 3: Dihydrolipoylprotein <=> Lipoylprotein. Dihydrolipoylprotein + NAD+ <=> Lipoylprotein + NADH + H+ (R03815, EC 1.8.1.4). Catalysed by dihydrolipoyl dehydrogenase: 115739068, 115747822.
Step 4: From the substrate of step 2: Glycine + Tetrahydrofolate <=> Ammonia + 5,10-Methylenetetrahydrofolate. Reaction R01221 (115741043, 115756755, 115739068, 115747822, 115728969, 115729353, 115736864, 115752430), as in step 10 of reaction sequence 14.

[Reaction sequence 55]
Step 1: 3-Methyl-2-oxobutanoic acid + Acetyl-CoA <=> alpha-Isopropylmalate. alpha-Isopropylmalate + CoA <=> Acetyl-CoA + 3-Methyl-2-oxobutanoic acid + H2O (R01213, EC 2.3.3.13). Catalysed by 2-isopropylmalate synthase: 115739305.
Step 2: alpha-Isopropylmalate => (2R,3S)-3-Isopropylmalate. alpha-Isopropylmalate <=> 2-Isopropylmaleate + H2O (R03968, EC 4.2.1.33). Catalysed by 3-isopropylmalate/(R)-2-methylmalate dehydratase large subunit: 115727303; 3-isopropylmalate/(R)-2-methylmalate dehydratase small subunit: 115750108. Then: (2R,3S)-3-Isopropylmalate <=> 2-Isopropylmaleate + H2O (R04001, EC 4.2.1.33). Catalysed by 3-isopropylmalate/(R)-2-methylmalate dehydratase large subunit: 115727303; 3-isopropylmalate/(R)-2-methylmalate dehydratase small subunit: 115750108.
Step 3: (2R,3S)-3-Isopropylmalate <=> 4-Methyl-2-oxopentanoate. (2R,3S)-3-Isopropylmalate + NAD+ <=> (2S)-2-Isopropyl-3-oxosuccinate + NADH + H+ (R04426, EC 1.1.1.85). Catalysed by 3-isopropylmalate dehydrogenase: 115752690, 115752730. Then: 4-Methyl-2-oxopentanoate + CO2 <=> (2S)-2-Isopropyl-3-oxosuccinate (R01652). Non-enzymatic.

[Reaction sequence 56 (genes listed for only part of it)]
Step 1: Acetyl-CoA <=> Malonyl-CoA. ATP + Acetyl-CoA + HCO3- <=> ADP + Orthophosphate + Malonyl-CoA (R00742, EC 6.4.1.2). Catalysed by acetyl-CoA carboxylase, biotin carboxylase subunit: 115753841; acetyl-CoA carboxylase carboxyl transferase subunit alpha: 115745718, 125312442; acetyl-CoA carboxylase biotin carboxyl carrier protein: 115743709, 115748419, 115752880; acetyl-CoA carboxylase / biotin carboxylase 1: 115748892.
Step 2: Malonyl-CoA <=> Malonyl-[acyl-carrier protein]. Malonyl-CoA + Acyl-carrier protein <=> CoA + Malonyl-[acyl-carrier protein] (R01626, EC 2.3.1.39). Catalysed by [acyl-carrier-protein] S-malonyltransferase: 115736520.
Step 3: From the substrate of step 1: Acetyl-CoA <=> Acetyl-[acyl-carrier protein]. Reaction R01624. No gene is listed for this step.
Step 4: Acetyl-[acyl-carrier protein] + Malonyl-[acyl-carrier protein] <=> Acetoacetyl-[acp]. Reaction R04355 (115740851, 115740951, 115746735, 115750864, 115755984, 125316619), as in step 1 of reaction sequence 1.
- Alternative to steps 3-4: Acetyl-CoA + Malonyl-[acyl-carrier protein] <=> Acetoacetyl-[acp]. Acetyl-CoA + Malonyl-[acyl-carrier protein] <=> Acetoacetyl-[acp] + CoA + CO2 (R10707, EC 2.3.1.180). Catalysed by 3-oxoacyl-[acyl-carrier-protein] synthase III: 115746489, 115751155.

[Reaction sequence 57]
Step 1: sn-Glycerol 3-phosphate <=> 1-Acyl-sn-glycerol 3-phosphate. sn-Glycerol 3-phosphate + Acyl-CoA <=> 1-Acyl-sn-glycerol 3-phosphate + CoA (R00851, EC 2.3.1.15). Catalysed by glycerol-3-phosphate O-acyltransferase: 115743175; glycerol-3-phosphate O-acyltransferase 3/4: 115732887, 115735827; glycerol-3-phosphate acyltransferase: 115727578, 115729505, 115729519, 115733131, 115742374, 115743832, 115745783, 115751424.
Step 2: 1-Acyl-sn-glycerol 3-phosphate <=> Phosphatidate. Phosphatidate + CoA <=> 1-Acyl-sn-glycerol 3-phosphate + Acyl-CoA (R02241, EC 2.3.1.51). Catalysed by 1-acyl-sn-glycerol-3-phosphate acyltransferase: 115736160; lysocardiolipin and lysophospholipid acyltransferase: 115737158; lysophospholipid acyltransferase: 115746494; lysophosphatidic acid acyltransferase / lysophosphatidylinositol acyltransferase: 115730635, 115735303; TAG lipase / steryl ester hydrolase / phospholipase A2 / LPA acyltransferase: 115731374, 115737691.
Step 3: Phosphatidate <=> 1,2-Diacyl-sn-glycerol. Phosphatidate + H2O <=> 1,2-Diacyl-sn-glycerol + Orthophosphate (R02239, EC 3.1.3.4). Catalysed by phosphatidate phosphatase LPIN: 115735093, 115746310, 115747935.

This pathway is Metabolic pathways - Rhodamnia argentea (silver malletwood).
KEGG pathway rarg01100
